A KEGG organism pathway
Organism: Nocardioides sp. WV_118_6 (Prokaryotes > Bacteria > Actinomycetota > Nocardioides)
Derived from the reference map by orthology, which does not show that the pathway is active here.
Only part of this genome's gene assignments is listed here.

[Reactions]
- sn-Glycerol 3-phosphate <=> Glycerone phosphate. sn-Glycerol 3-phosphate + NAD+ <=> Glycerone phosphate + NADH + H+ (R00842, EC 1.1.1.94). Catalysed by glycerol-3-phosphate dehydrogenase (NAD(P)+): ABFU82_11445.
- sn-Glycerol 3-phosphate <=> Glycerone phosphate. sn-Glycerol 3-phosphate + NADP+ <=> Glycerone phosphate + NADPH + H+ (R00844, EC 1.1.1.94). Catalysed by glycerol-3-phosphate dehydrogenase (NAD(P)+): ABFU82_11445.
- CDP-diacylglycerol => Phosphatidylglycerophosphate. CDP-diacylglycerol + sn-Glycerol 3-phosphate <=> CMP + Phosphatidylglycerophosphate (R01801, EC 2.7.8.5). Catalysed by CDP-diacylglycerol---glycerol-3-phosphate 3-phosphatidyltransferase: pgsA (ABFU82_08340).
- Phosphatidylglycerol => Cardiolipin. 2 Phosphatidylglycerol <=> Cardiolipin + Glycerol (R07390, EC 2.7.8.-). Catalysed by cardiolipin synthase A/B: ABFU82_05350.

Name of this pathway: Glycerophospholipid metabolism - Nocardioides sp. WV_118_6
KEGG pathway nocw00564
Class: Metabolism > Lipid metabolism
